blankName (saracardoso/Metabolic_Models): Ascorbate and aldarate metabolism
Organism: Homo sapiens
11 reactions and 8 genes.

1. MAR06393
   hydroxide + monodehydroascorbate → dehydroascorbic acid + H2O  (cytosol)
   Evidence: PMID 11160563 Closed in the default model.

2. MAR06394, EC 1.8.5.-
   ascorbate + lipoic acid ⇌ dehydroascorbic acid + dihydrolipoate  (cytosol)
   Evidence: PMID 11160563

3. MAR06396
   dehydroascorbic acid + H+ + NADPH → ascorbate + NADP+  (cytosol)
   Genes: GLRX2 or GLRX

4. MAR08619
   ascorbate + 2 H+ + 2 O2- → dehydroascorbic acid + 2 H2O2  (cytosol) Closed in the default model.

5. MAR08620
   dehydroascorbic acid + 2 GSH → ascorbate + GSSG  (cytosol) Closed in the default model.

6. MAR08621
   dehydroascorbic acid + H2O → 2,3-diketo-L-gulonate  (cytosol) Closed in the default model.

7. MAR08624
   2,3-diketo-L-gulonate + H2O2 → 2 H+ + oxalate + threonate  (cytosol) Closed in the default model.

8. MAR08345
   D-glucurono-6,3-lactone + H2O ⇌ glucuronate + H+  (endoplasmic reticulum)

9. MAR08346
   H2O + L-gulono-1,4-lactone → H+ + L-gulonate  (endoplasmic reticulum)
   Genes: RGN Closed in the default model.

10. MAR08348
   D-glucurono-6,3-lactone + H+ + NADPH → L-gulono-1,4-lactone + NADP+  (cytosol) Closed in the default model.

11. MAR08349, EC 1.2.1.3
   D-glucurono-6,3-lactone + 2 H2O + NAD+ → D-glucarate + 3 H+ + NADH  (cytosol)
   Genes: ALDH3A2 or ALDH2 or ALDH1B1 or ALDH9A1 or ALDH7A1

Genes: GLRX2, GLRX, RGN, ALDH3A2, ALDH2, ALDH1B1, ALDH9A1, ALDH7A1